Pentose Phosphate Pathway in an organism or community that the file does not name
Subsystem of 2015_09_22 (marichards/methanococcus), a genome-scale metabolic model of an organism or community that the file does not name. It holds 6 reactions and 6 genes.

reaction | equation | compartment | EC | gene rule | PMID
Sedoheptulose-7-phosphate:D-glyceraldehyde-3-phosphate | Sedoheptulose7-phosphate + Glyceraldehyde3-phosphate <-> D-Xylulose5-phosphate + ribose-5-phosphate | cytosol | 2.2.1.1 | mmp1113 or mmp1115 | -
ATP:D-ribose-5-phosphate pyrophosphotransferase | ATP + ribose-5-phosphate <-> AMP + PRPP | cytosol | 2.7.6.1 | mmp0410 | -
D-Ribose-5-phosphate ketol-isomerase | ribose-5-phosphate <-> D-Ribulose5-phosphate | cytosol | 5.3.1.6 | mmp1189 | -
D-Ribulose-5-phosphate 3-epimerase | D-Ribulose5-phosphate <-> D-Xylulose5-phosphate | cytosol | 5.1.3.1 | mmp1114 | -
D-Fructose 6-phosphate:D-glyceraldehyde-3-phosphate glycolaldehyde | D-fructose-6-phosphate + Glyceraldehyde3-phosphate <-> D-Xylulose5-phosphate + D-Erythrose4-phosphate | cytosol | 2.2.1.1 | mmp1113 or mmp1115 | -
Sedoheptulose-7-phosphate:D-glyceraldehyde-3-phosphate | Sedoheptulose7-phosphate + Glyceraldehyde3-phosphate <-> D-fructose-6-phosphate + D-Erythrose4-phosphate | cytosol | 2.2.1.2 | mmp1308 | -